Path2Models BMID000000142675: Glycerolipid metabolism
Organism: Propionibacterium propionicum (strain F0230a)
6 reactions and 9 genes.
The model assigns no subsystems; reactions are grouped by the KEGG pathway of their KEGG reaction, so a group may be only a fragment of its pathway. Arrows are two-way because the pipeline did not curate directions.

1. ATP:(R)-glycerate 3-phosphotransferase, EC 2.7.1.31
   H(+) + 3-phospho-D-glycerate + ADP ⇌ D-glycerate + ATP  (intracellular)
   Genes: HMPREF9154_2087

2. acyl-CoA:1-acyl-sn-glycerol-3-phosphate 2-O-acyltransferase, EC 2.3.1.51
   a 1,2-diacylglycerol-3-phosphate + CoA ⇌ 1-acyl-sn-glycerol 3-phosphate + acyl-CoA  (intracellular)
   Genes: HMPREF9154_0294 or HMPREF9154_2078

3. ATP:glycerone phosphotransferase, EC 2.7.1.29
   H(+) + ADP + glycerone phosphate ⇌ ATP + glycerone  (intracellular)
   Genes: HMPREF9154_0486 or HMPREF9154_0487 or HMPREF9154_0653 or HMPREF9154_2427

4. ATP:glycerol 3-phosphotransferase, EC 2.7.1.30
   H(+) + sn-glycerol 3-phosphate(2-) + ADP ⇌ ATP + alditol  (intracellular)
   Genes: HMPREF9154_2447

5. sn-glycerol-3-phosphate phosphohydrolase, EC 3.1.3.21
   H2O + sn-glycerol 3-phosphate(2-) ⇌ alditol + phosphate  (intracellular)
   Genes: HMPREF9154_2447

6. Digalactosyl-diacylglycerol galactohydrolase, EC 3.2.1.22
   3-[alpha-D-galactosyl-(1->6)-beta-D-galactosyl]-1,2-diacyl-sn-glycerol + H2O ⇌ D-galactopyranose + 1,2-diacyl-3-beta-D-galactosyl-sn-glycerol  (intracellular)
   Genes: HMPREF9154_1443